Nucleotide Salvage Pathway in Bacillus subtilis subsp. subtilis str. 168
Subsystem of TanH1_transposed_filled_constrained (YahyaFarooqi/AntiGEM), a genome-scale metabolic model of Bacillus subtilis subsp. subtilis str. 168. It holds 28 reactions and 20 genes.
The model file names no subsystems; reactions are grouped by the subsystem or pathway that their identifiers have in BiGG, VMH, KEGG or MetaCyc, so a group may be only a fragment of its pathway.

1. Adenosine kinase (ADNK1), EC 2.7.1.74, 2.7.1.20
   Adenosine + ATP → ADP + AMP + H+  (cytosol)
   Genes: dck

2. Adenylate kinase (ADK1), EC 2.7.4.3
   AMP + ATP ⇌ 2 ADP  (cytosol)
   Genes: adk

3. Deoxyadenylate kinase (DADK), EC 2.7.4.11, 2.7.4.13, 2.7.4.3
   ATP + DAMP ⇌ ADP + DADP  (cytosol)
   Genes: adk

4. ATP:cytidine 5'-phosphotransferase (CYTDK1), EC 2.7.1.48, 2.7.1.213
   ATP + Cytidine → ADP + CMP + H+  (cytosol)
   Genes: udk

5. Cytidylate kinase (CMP) (CYTK1), EC 2.7.4.25, 2.7.4.14
   ATP + CMP ⇌ ADP + CDP  (cytosol)
   Genes: cmk

6. Nucleoside-diphosphate kinase (ATP:CDP) (NDPK3), EC 2.7.4.6
   ATP + CDP ⇌ ADP + CTP  (cytosol)
   Genes: ndk

7. Ribonucleoside-diphosphate reductase (CDP) (RNDR3), EC 1.17.4.1
   CDP + Reduced thioredoxin → DCDP + H2O + Oxidized thioredoxin  (cytosol)
   Genes: nrdE and nrdF and nrdI

8. Nucleoside-diphosphate kinase (ATP:dCDP) (NDPK7), EC 2.7.4.6
   ATP + DCDP ⇌ ADP + DCTP  (cytosol)
   Genes: ndk

9. Deoxyguanylate kinase (dGMP:ATP) (DGK1), EC 2.7.4.13, 2.7.4.12, 2.7.4.8
   ATP + DGMP ⇌ ADP + DGDP  (cytosol)
   Genes: gmk

10. Nucleoside-diphosphate kinase (ATP:dGDP) (NDPK5), EC 2.7.4.6
   ATP + DGDP ⇌ ADP + DGTP  (cytosol)
   Genes: ndk

11. Hypoxanthine phosphoribosyltransferase (Hypoxanthine) (HXPRT), EC 2.4.2.8
   Hypoxanthine + 5-Phospho-alpha-D-ribose 1-diphosphate ⇌ IMP + Diphosphate  (cytosol)
   Genes: hprT

12. Nucleoside-diphosphate kinase (ATP:GDP) (NDPK1), EC 2.7.4.6
   ATP + GDP ⇌ ADP + GTP  (cytosol)
   Genes: ndk

13. Nucleoside-diphosphate kinase (ATP:UDP) (NDPK2), EC 2.7.4.6
   ATP + UDP ⇌ ADP + UTP  (cytosol)
   Genes: ndk

14. Nicotinate-nucleotide adenylyltransferase (NNATr), EC 2.7.7.18, 2.7.7.1
   ATP + H+ + Nicotinate D-ribonucleotide ⇌ Deamino-NAD+ + Diphosphate  (cytosol)
   Genes: nadD

15. Ribonucleoside-diphosphate reductase (UDP) (RNDR4), EC 1.17.4.1
   Reduced thioredoxin + UDP → DUDP + H2O + Oxidized thioredoxin  (cytosol)
   Genes: nrdE and nrdF and nrdI

16. Thymidylate synthase (TMDS), EC 2.1.1.45
   DUMP + 5,10-Methylenetetrahydrofolate → 7,8-Dihydrofolate + DTMP  (cytosol)
   Genes: thyA or thyB

17. DTMP kinase (DTMPK), EC 2.7.4.13, 2.7.4.12, 2.7.4.9
   ATP + DTMP ⇌ ADP + DTDP  (cytosol)
   Genes: tmk

18. Nucleoside-diphosphate kinase (ATP:dTDP) (NDPK4), EC 2.7.4.6
   ATP + DTDP ⇌ ADP + DTTP  (cytosol)
   Genes: ndk

19. 5'-nucleotidase (dTMP) (NTD5), EC 3.1.3.35, 3.1.3.89, 3.1.3.5
   DTMP + H2O → Phosphate + Thymidine  (cytosol)
   Genes: yfkN

20. Thymidine phosphorylase (TMDPP), EC 2.4.2.4, 2.4.2.2
   Phosphate + Thymidine ⇌ 2-Deoxy-D-ribose 1-phosphate + Thymine  (cytosol)
   Genes: pdp

21. Purine-nucleoside phosphorylase (Deoxyadenosine) (PUNP2), EC 2.4.2.1
   Deoxyadenosine + Phosphate ⇌ 2-Deoxy-D-ribose 1-phosphate + Adenine  (cytosol)
   Genes: deoD or pupG

22. Purine-nucleoside phosphorylase (Deoxyguanosine) (PUNP4), EC 2.4.2.1, 2.4.2.4
   Deoxyguanosine + Phosphate ⇌ 2-Deoxy-D-ribose 1-phosphate + Guanine  (cytosol)
   Genes: deoD or pupG

23. Guanine phosphoribosyltransferase (GUAPRT), EC 2.4.2.8, 2.4.2.7, 2.4.2.22
   Guanine + 5-Phospho-alpha-D-ribose 1-diphosphate ⇌ GMP + Diphosphate  (cytosol)
   Genes: hprT

24. Guanylate kinase (GMP:ATP) (GK1), EC 2.7.4.8
   ATP + GMP ⇌ ADP + GDP  (cytosol)
   Genes: gmk

25. Purine-nucleoside phosphorylase (Adenosine) (PUNP1), EC 2.4.2.1
   Adenosine + Phosphate ⇌ Adenine + Alpha-D-Ribose 1-phosphate  (cytosol)
   Genes: pupG or deoD

26. Xanthine phosphoribosyltransferase (XPPT), EC 2.4.2.8, 2.4.2.22
   5-Phospho-alpha-D-ribose 1-diphosphate + Xanthine → Diphosphate + Xanthosine 5'-phosphate  (cytosol)
   Genes: xpt

27. UMP kinase (UMPK), EC 2.7.4.4, 2.7.4.22, 2.7.4.14
   ATP + UMP → ADP + UDP  (cytosol)
   Genes: cmk or pyrH

28. Ribonucleoside-diphosphate reductase (ADP) (RNDR1), EC 1.17.4.1
   ADP + Reduced thioredoxin → DADP + H2O + Oxidized thioredoxin  (cytosol)
   Genes: nrdE and nrdF and nrdI